A KEGG organism pathway
Organism: Bacillus cereus G9842 (Prokaryotes > Bacteria > Bacilli > Bacillus)
Derived from the reference map by orthology, which does not show that the pathway is active here.

[Reactions]
3-Hydroxy-3-(4-methylpent-3-en-1-yl)glutaryl-CoA => 7-Methyl-3-oxo-6-octenoyl-CoA. 3-Hydroxy-3-(4-methylpent-3-en-1-yl)glutaryl-CoA <=> 7-Methyl-3-oxo-6-octenoyl-CoA + Acetate (R08090, EC 4.1.3.4). Catalysed by hydroxymethylglutaryl-CoA lyase: mvaB (BCG9842_B2809).
7-Methyl-3-oxo-6-octenoyl-CoA => 5-Methylhex-4-enoyl-CoA. 7-Methyl-3-oxo-6-octenoyl-CoA + CoA <=> 5-Methylhex-4-enoyl-CoA + Acetyl-CoA (R08091, EC 2.3.1.16). Catalysed by acetyl-CoA acyltransferase: BCG9842_B0095.
5-Methyl-3-oxo-4-hexenoyl-CoA => 3-Methylcrotonyl-CoA. 5-Methyl-3-oxo-4-hexenoyl-CoA + CoA <=> 3-Methylcrotonyl-CoA + Acetyl-CoA (R08095, EC 2.3.1.16). Catalysed by acetyl-CoA acyltransferase: BCG9842_B0095.

The pathway described above: Pinene, camphor and geraniol degradation - Bacillus cereus G9842
KEGG pathway bcg00907
Class: Metabolism > Metabolism of terpenoids and polyketides
